One subsystem of Halomonas_elongata_ModelV4 (EnuhBlaise/Halomonas-elongata-Genome-Scale-Model), a genome-scale metabolic model of Halomonas elongata: 227 reactions and 177 genes (part 1 of 2).
The model file names no subsystems; reactions are grouped by the subsystem or pathway that their identifiers have in BiGG, VMH, KEGG or MetaCyc, so a group may be only a fragment of its pathway.

1. 1,4-alpha-D-glucan transport via ABC system (periplasm)
   ATP [cytosol] + H2O [cytosol] + 1,4-alpha-D-glucan [periplasm] -> 1,4-alpha-D-glucan [cytosol] + ADP [cytosol] + H+ [cytosol] + Phosphate [cytosol]
   Genes: (fig_6666666_879901_peg_2642 and fig_6666666_879901_peg_2647) or (fig_6666666_879901_peg_2642 and fig_6666666_879901_peg_2643 and fig_6666666_879901_peg_2644 and fig_6666666_879901_peg_2647)

2. 2-Acyl-sn-glycero-3-phosphoethanolamine (n-C12:0) transporter via facilitated diffusion (periplasm)
   2-Acyl-sn-glycero-3-phosphoethanolamine (n-C12:0) [periplasm] -> 2-Acyl-sn-glycero-3-phosphoethanolamine (n-C12:0) [cytosol]

3. 2-Acyl-sn-glycero-3-phosphoethanolamine (n-C14:0) transporter via facilitated diffusion (periplasm)
   2-Acyl-sn-glycero-3-phosphoethanolamine (n-C14:0) [periplasm] -> 2-Acyl-sn-glycero-3-phosphoethanolamine (n-C14:0) [cytosol]

4. 2-Acyl-sn-glycero-3-phosphoethanolamine (n-C14:1) transporter via facilitated diffusion (periplasm)
   2-Acyl-sn-glycero-3-phosphoethanolamine (n-C14:1) [periplasm] -> 2-Acyl-sn-glycero-3-phosphoethanolamine (n-C14:1) [cytosol]

5. 2-Acyl-sn-glycero-3-phosphoethanolamine (n-C16:0) transporter via facilitated diffusion (periplasm)
   2-Acyl-sn-glycero-3-phosphoethanolamine (n-C16:0) [periplasm] -> 2-Acyl-sn-glycero-3-phosphoethanolamine (n-C16:0) [cytosol]

6. 2-Acyl-sn-glycero-3-phosphoethanolamine (n-C16:1) transporter via facilitated diffusion (periplasm)
   2-Acyl-sn-glycero-3-phosphoethanolamine (n-C16:1) [periplasm] -> 2-Acyl-sn-glycero-3-phosphoethanolamine (n-C16:1) [cytosol]

7. 2-Acyl-sn-glycero-3-phosphoethanolamine (n-C18:0) transporter via facilitated diffusion (periplasm)
   2-Acyl-sn-glycero-3-phosphoethanolamine (n-C18:0) [periplasm] -> 2-Acyl-sn-glycero-3-phosphoethanolamine (n-C18:0) [cytosol]

8. 2-Acyl-sn-glycero-3-phosphoethanolamine (n-C18:1) transporter via facilitated diffusion (periplasm)
   2-Acyl-sn-glycero-3-phosphoethanolamine (n-C18:1) [periplasm] -> 2-Acyl-sn-glycero-3-phosphoethanolamine (n-C18:1) [cytosol]

9. 2-Acyl-sn-glycero-3-phosphoglycerol (n-C12:0) transporter via facilitated diffusion (periplasm)
   2-Acyl-sn-glycero-3-phosphoglycerol (n-C12:0) [periplasm] -> 2-Acyl-sn-glycero-3-phosphoglycerol (n-C12:0) [cytosol]

10. 2-Acyl-sn-glycero-3-phosphoglycerol (n-C14:0) transporter via facilitated diffusion (periplasm)
   2-Acyl-sn-glycero-3-phosphoglycerol (n-C14:0) [periplasm] -> 2-Acyl-sn-glycero-3-phosphoglycerol (n-C14:0) [cytosol]

11. 2-Acyl-sn-glycero-3-phosphoglycerol (n-C14:1) transporter via facilitated diffusion (periplasm)
   2-Acyl-sn-glycero-3-phosphoglycerol (n-C14:1) [periplasm] -> 2-Acyl-sn-glycero-3-phosphoglycerol (n-C14:1) [cytosol]

12. 2-Acyl-sn-glycero-3-phosphoglycerol (n-C16:0) transporter via facilitated diffusion (periplasm)
   2-Acyl-sn-glycero-3-phosphoglycerol (n-C16:0) [periplasm] -> 2-Acyl-sn-glycero-3-phosphoglycerol (n-C16:0) [cytosol]

13. 2-Acyl-sn-glycero-3-phosphoglycerol (n-C16:1) transporter via facilitated diffusion (periplasm)
   2-Acyl-sn-glycero-3-phosphoglycerol (n-C16:1) [periplasm] -> 2-Acyl-sn-glycero-3-phosphoglycerol (n-C16:1) [cytosol]

14. 2-Acyl-sn-glycero-3-phosphoglycerol (n-C18:0) transporter via facilitated diffusion (periplasm)
   2-Acyl-sn-glycero-3-phosphoglycerol (n-C18:0) [periplasm] -> 2-Acyl-sn-glycero-3-phosphoglycerol (n-C18:0) [cytosol]

15. 2-Acyl-sn-glycero-3-phosphoglycerol (n-C18:1) transporter via facilitated diffusion (periplasm)
   2-Acyl-sn-glycero-3-phosphoglycerol (n-C18:1) [periplasm] -> 2-Acyl-sn-glycero-3-phosphoglycerol (n-C18:1) [cytosol]

16. 2DHGLCNkt tpp
   H+ [periplasm] + 2-Dehydro-D-gluconate [periplasm] -> H+ [cytosol] + 2-Dehydro-D-gluconate [cytosol]

17. 3,4DHBZ1t LPAREN pp RPAREN
   H+ [periplasm] + 3,4-Dihydroxybenzoate [periplasm] <-> H+ [cytosol] + 3,4-Dihydroxybenzoate [cytosol]
   Genes: fig_6666666_879901_peg_3571

18. DHCINM transport via diffusion   periplasm
   3,4-Dihydroxy-trans-cinnamate [periplasm] <-> 3,4-Dihydroxy-trans-cinnamate [cytosol]

19. H+/Isovalerate symport (periplasm)
   H+ [periplasm] + 3-Methylbutanoic acid [periplasm] -> H+ [cytosol] + 3-Methylbutanoic acid [cytosol]
   Genes: fig_6666666_879901_peg_2787

20. Na+/Isovalerate symport (periplasm)
   Sodium [periplasm] + 3-Methylbutanoic acid [periplasm] -> Sodium [cytosol] + 3-Methylbutanoic acid [cytosol]
   Genes: fig_6666666_879901_peg_2787

21. 4 hydroxyphenylacetate transport in via proton symport periplasm
   H+ [periplasm] + 4-Hydroxyphenylacetate [periplasm] -> H+ [cytosol] + 4-Hydroxyphenylacetate [cytosol]
   Genes: fig_6666666_879901_peg_3533

22. 4-hydroxy-L-threonine transport
   H+ [periplasm] + 4-Hydroxy-L-threonine [periplasm] <-> 4-Hydroxy-L-threonine [cytosol] + H+ [cytosol]

23. 5-Methylthio-D-ribose transport via proton symport (periplasm)
   5-Methylthio-D-ribose [cytosol] + H+ [cytosol] -> 5-Methylthio-D-ribose [periplasm] + H+ [periplasm]

24. Acetoacetate transport via proton symport  (periplasm)
   Acetoacetate [periplasm] + H+ [periplasm] <-> Acetoacetate [cytosol] + H+ [cytosol]
   Genes: fig_6666666_879901_peg_3309

25. Acetaldehyde reversible transport (periplasm)
   Acetaldehyde [periplasm] <-> Acetaldehyde [cytosol]
   Genes: none (spontaneous)

26. N-Acetyl-D-glucosamine transport via PEP:Pyr PTS  (periplasm)
   Phosphoenolpyruvate [cytosol] + N-Acetyl-D-glucosamine [periplasm] -> N-Acetyl-D-glucosamine 6-phosphate [cytosol] + Pyruvate [cytosol]
   Genes: fig_6666666_879901_peg_1610 or (fig_6666666_879901_peg_1610 and fig_6666666_879901_peg_3537)

27. Pyruvate reversible transport via proton symport (periplasm)
   H+ [periplasm] + Pyruvate [periplasm] <-> H+ [cytosol] + Pyruvate [cytosol]
   Genes: fig_6666666_879901_peg_2787

28. N-acetyl-D-mannosamine transport via PTS  (periplasm)
   Phosphoenolpyruvate [cytosol] + N-Acetyl-D-mannosamine [periplasm] -> N-Acetyl-D-mannosamine 6-phosphate [cytosol] + Pyruvate [cytosol]
   Genes: fig_6666666_879901_peg_1610

29. N-acetylmuramate transport via PEP:Pyr PTS (periplasm)
   Phosphoenolpyruvate [cytosol] + N-Acetylmuramate [periplasm] -> N-acetylmuramate 6-phosphate [cytosol] + Pyruvate [cytosol]
   Genes: fig_6666666_879901_peg_1610

30. O-Acetyl-L-serine export via facilitated transport
   O-Acetyl-L-serine [cytosol] -> O-Acetyl-L-serine [periplasm]
   Genes: fig_6666666_879901_peg_2616 or fig_6666666_879901_peg_2635 or fig_6666666_879901_peg_3021 or fig_6666666_879901_peg_987

31. Acetate reversible transport via proton symport (periplasm)
   Acetate [periplasm] + H+ [periplasm] <-> Acetate [cytosol] + H+ [cytosol]
   Genes: fig_6666666_879901_peg_2787

32. Na+/Acetate symport (periplasm)
   Acetate [periplasm] + Sodium [periplasm] <-> Acetate [cytosol] + Sodium [cytosol]
   Genes: fig_6666666_879901_peg_2787

33. Adenine transport via proton symport (reversible) (periplasm)
   Adenine [periplasm] + H+ [periplasm] <-> Adenine [cytosol] + H+ [cytosol]
   Genes: fig_6666666_879901_peg_1047

34. L-alanine transport via ABC system (periplasm)
   ATP [cytosol] + H2O [cytosol] + L-Alanine [periplasm] -> ADP [cytosol] + L-Alanine [cytosol] + H+ [cytosol] + Phosphate [cytosol]
   Genes: fig_6666666_879901_peg_425 or fig_6666666_879901_peg_50 or (fig_6666666_879901_peg_805 and fig_6666666_879901_peg_806 and fig_6666666_879901_peg_807 and fig_6666666_879901_peg_808 and fig_6666666_879901_peg_809)

35. D-alanyl-D-alanine (DalaDala) transport via ABC system (periplasm)
   ATP [cytosol] + H2O [cytosol] + D-Alanyl-D-alanine [periplasm] -> ADP [cytosol] + D-Alanyl-D-alanine [cytosol] + H+ [cytosol] + Phosphate [cytosol]
   Genes: fig_6666666_879901_peg_1619 or fig_6666666_879901_peg_1682 or (fig_6666666_879901_peg_1619 and fig_6666666_879901_peg_1682) or (fig_6666666_879901_peg_1620 and fig_6666666_879901_peg_193 and fig_6666666_879901_peg_194 and fig_6666666_879901_peg_196) or (fig_6666666_879901_peg_1620 and fig_6666666_879901_peg_192 and fig_6666666_879901_peg_193 and fig_6666666_879901_peg_194 and fig_6666666_879901_peg_196)

36. L-alanine transport in via sodium symport (periplasm)
   L-Alanine [periplasm] + Sodium [periplasm] -> L-Alanine [cytosol] + Sodium [cytosol]
   Genes: fig_6666666_879901_peg_2375

37. Allantoin transport in via proton symport (periplasm)
   Allantoin [periplasm] + H+ [periplasm] <-> Allantoin [cytosol] + H+ [cytosol]
   Genes: fig_6666666_879901_peg_1174

38. Arsenite efflux via ATP hydrolysis (periplasm), EC 3.6.3.16
   Arsenite [cytosol] + ATP [cytosol] + H2O [cytosol] -> ADP [cytosol] + H+ [cytosol] + Phosphate [cytosol] + Arsenite [periplasm]
   Genes: fig_6666666_879901_peg_3960

39. Arsenate reversible transport via symport (periplasm)
   H+ [periplasm] + Arsenate [periplasm] <-> Arsenate [cytosol] + H+ [cytosol]

40. L-aspartate transport via ABC system (periplasm), EC 3.6.3.21
   ATP [cytosol] + H2O [cytosol] + L-Aspartate [periplasm] -> ADP [cytosol] + L-Aspartate [cytosol] + H+ [cytosol] + Phosphate [cytosol]
   Genes: fig_6666666_879901_peg_1493 or fig_6666666_879901_peg_687 or (fig_6666666_879901_peg_4069 and fig_6666666_879901_peg_4070 and fig_6666666_879901_peg_4071 and fig_6666666_879901_peg_4072)

41. Aspartate transport via proton symport (2 H) (periplasm)
   L-Aspartate [periplasm] + 2 H+ [periplasm] -> L-Aspartate [cytosol] + 2 H+ [cytosol]
   Genes: fig_6666666_879901_peg_1130

42. L-aspartate transport in via proton symport (periplasm)
   L-Aspartate [periplasm] + H+ [periplasm] -> L-Aspartate [cytosol] + H+ [cytosol]
   Genes: fig_6666666_879901_peg_803

43. Butanol transport via proton symport (periplasm)
   H+ [periplasm] + Butanol [periplasm] <-> H+ [cytosol] + Butanol [cytosol]

44. Butyrate transport via proton symport, reversible (periplasm)
   Butyrate (n-C4:0) [periplasm] + H+ [periplasm] <-> Butyrate (n-C4:0) [cytosol] + H+ [cytosol]
   Genes: fig_6666666_879901_peg_2787 or fig_6666666_879901_peg_3309

45. Butyrate transport via sodium symport (periplasm)
   Butyrate (n-C4:0) [periplasm] + Sodium [periplasm] -> Butyrate (n-C4:0) [cytosol] + Sodium [cytosol]
   Genes: fig_6666666_879901_peg_2787

46. Benzoate transport in via proton symport (periplasm)
   H+ [periplasm] + Benzoate [periplasm] -> H+ [cytosol] + Benzoate [cytosol]
   Genes: fig_6666666_879901_peg_2087

47. Cadmium (Cd+2) transport out via proton antiport (periplasm)
   Cadmium [cytosol] + H+ [periplasm] + Potassium [periplasm] -> H+ [cytosol] + Potassium [cytosol] + Cadmium [periplasm]
   Genes: fig_6666666_879901_peg_2913 or (fig_6666666_879901_peg_1456 and fig_6666666_879901_peg_1699) or (fig_6666666_879901_peg_1456 and fig_6666666_879901_peg_1699 and fig_6666666_879901_peg_2913)

48. L-Cysteinylglycine (Cys-Gly) transport via ABC system (periplasm)
   ATP [cytosol] + H2O [cytosol] + Cys-Gly [periplasm] -> ADP [cytosol] + Cys-Gly [cytosol] + H+ [cytosol] + Phosphate [cytosol]
   Genes: (fig_6666666_879901_peg_1620 and fig_6666666_879901_peg_193 and fig_6666666_879901_peg_194 and fig_6666666_879901_peg_196) or (fig_6666666_879901_peg_1620 and fig_6666666_879901_peg_192 and fig_6666666_879901_peg_193 and fig_6666666_879901_peg_194 and fig_6666666_879901_peg_196)

49. Choline transport via ABC system (periplasm)
   ATP [cytosol] + H2O [cytosol] + Choline [periplasm] -> ADP [cytosol] + Choline [cytosol] + H+ [cytosol] + Phosphate [cytosol]
   Genes: (fig_6666666_879901_peg_2543 and fig_6666666_879901_peg_2544 and fig_6666666_879901_peg_2545) or (fig_6666666_879901_peg_2543 and fig_6666666_879901_peg_2545 and fig_6666666_879901_peg_2546) or (fig_6666666_879901_peg_3904 and fig_6666666_879901_peg_3905 and fig_6666666_879901_peg_3906) or (fig_6666666_879901_peg_3904 and fig_6666666_879901_peg_3906 and fig_6666666_879901_peg_3907) or (fig_6666666_879901_peg_3904 and fig_6666666_879901_peg_3905 and fig_6666666_879901_peg_3906 and fig_6666666_879901_peg_3907)

50. Choline transport via proton symport (periplasm)
   Choline [periplasm] + H+ [periplasm] -> Choline [cytosol] + H+ [cytosol]
   Genes: fig_6666666_879901_peg_1423 or fig_6666666_879901_peg_787

51. Chitobiose transport via PEP:Pyr PTS (periplasm)
   Phosphoenolpyruvate [cytosol] + N,N'-diacetylchitobiose [periplasm] -> Diacetylchitobiose-6-phosphate [cytosol] + Pyruvate [cytosol]
   Genes: fig_6666666_879901_peg_1610

52. CO2 transporter via diffusion (periplasm)
   CO2 [periplasm] <-> CO2 [cytosol]
   Genes: none (spontaneous)

53. Cobalt transport out via proton antiporter (periplasm)
   Co2+ [cytosol] + H+ [periplasm] + Potassium [periplasm] -> H+ [cytosol] + Potassium [cytosol] + Co2+ [periplasm]
   Genes: fig_6666666_879901_peg_2913 or (fig_6666666_879901_peg_1456 and fig_6666666_879901_peg_1699) or (fig_6666666_879901_peg_1456 and fig_6666666_879901_peg_1699 and fig_6666666_879901_peg_2913)

54. L-carnitine transport via ABC system (periplasm)
   ATP [cytosol] + H2O [cytosol] + L-Carnitine [periplasm] -> ADP [cytosol] + L-Carnitine [cytosol] + H+ [cytosol] + Phosphate [cytosol]
   Genes: fig_6666666_879901_peg_18 or (fig_6666666_879901_peg_2543 and fig_6666666_879901_peg_2544 and fig_6666666_879901_peg_2545) or (fig_6666666_879901_peg_2543 and fig_6666666_879901_peg_2545 and fig_6666666_879901_peg_2546)

55. L-carnitine outward transport (H+ antiport)
   L-Carnitine [periplasm] + H+ [periplasm] <-> L-Carnitine [cytosol] + H+ [cytosol]

56. D-carnitine transport via ABC system (periplasm)
   ATP [cytosol] + H2O [cytosol] + D-Carnitine [periplasm] -> ADP [cytosol] + D-Carnitine [cytosol] + H+ [cytosol] + Phosphate [cytosol]
   Genes: fig_6666666_879901_peg_18

57. D-carnitine outward transport (H+ antiport)
   D-Carnitine [periplasm] + H+ [periplasm] <-> D-Carnitine [cytosol] + H+ [cytosol]

58. Carnitine/butyrobetaine antiporter (periplasm)
   Gamma-butyrobetaine [cytosol] + L-Carnitine [periplasm] -> L-Carnitine [cytosol] + Gamma-butyrobetaine [periplasm]

59. Copper transport via ABC system (periplasm), EC 3.6.3.4
   ATP [cytosol] + H2O [cytosol] + Cu2+ [periplasm] -> ADP [cytosol] + Cu2+ [cytosol] + H+ [cytosol] + Phosphate [cytosol]
   Genes: fig_6666666_879901_peg_1682

60. Cyanate transport via proton symport (periplasm)
   Cyanate [periplasm] + H+ [periplasm] -> Cyanate [cytosol] + H+ [cytosol]
   Genes: fig_6666666_879901_peg_376

61. 2-dehydro-3-deoxy-D-gluconate transport via proton symport, reversible (periplasm)
   2-Dehydro-3-deoxy-D-gluconate [periplasm] + H+ [periplasm] <-> 2-Dehydro-3-deoxy-D-gluconate [cytosol] + H+ [cytosol]

62. D-lactate transport via proton symport (periplasm)
   H+ [periplasm] + D-Lactate [periplasm] <-> H+ [cytosol] + D-Lactate [cytosol]
   Genes: fig_6666666_879901_peg_2080

63. Deoxy D ribose transport via proton symport periplasm
   H+ [periplasm] + Deoxyribose [periplasm] <-> H+ [cytosol] + Deoxyribose [cytosol]

64. Ethanol reversible transport via diffusion (periplasm)
   Ethanol [periplasm] <-> Ethanol [cytosol]
   Genes: none (spontaneous)

65. Formaldehyde transport via diffusion (periplasm)
   Formaldehyde [periplasm] <-> Formaldehyde [cytosol]
   Genes: none (spontaneous)

66. Iron (III) transport via ABC system (GTP) (periplasm)
   GTP [cytosol] + H2O [cytosol] + Fe3+ [periplasm] -> Fe3+ [cytosol] + GDP [cytosol] + H+ [cytosol] + Phosphate [cytosol]
   Genes: fig_6666666_879901_peg_3719

67. Enterochelin transport2 via ABC system periplasm
   ATP [cytosol] + Enterochelin [cytosol] + H2O [cytosol] -> ADP [cytosol] + H+ [cytosol] + Phosphate [cytosol] + Enterochelin [periplasm]
   Genes: fig_6666666_879901_peg_2050

68. Ferulate transport via diffusion   periplasm
   Ferulate [periplasm] <-> Ferulate [cytosol]

69. Formamide transport
   Formamide [cytosol] <-> Formamide [periplasm]

70. Fructose transport via PEP:Pyr PTS (f6p generating) (periplasm)
   Phosphoenolpyruvate [cytosol] + D-Fructose [periplasm] -> D-Fructose 6-phosphate [cytosol] + Pyruvate [cytosol]
   Genes: fig_6666666_879901_peg_1610

71. D-fructose transport via PEP:Pyr PTS (periplasm)
   Phosphoenolpyruvate [cytosol] + D-Fructose [periplasm] -> D-Fructose 1-phosphate [cytosol] + Pyruvate [cytosol]
   Genes: fig_6666666_879901_peg_1610 or (fig_6666666_879901_peg_1610 and fig_6666666_879901_peg_2630)

72. D-fructuronate transport via proton symport, reversible (periplasm)
   D-Fructuronate [periplasm] + H+ [periplasm] <-> D-Fructuronate [cytosol] + H+ [cytosol]

73. L-fucose transport via proton symport (periplasm)
   L-Fucose [periplasm] + H+ [periplasm] <-> L-Fucose [cytosol] + H+ [cytosol]
   Genes: fig_6666666_879901_peg_3107

74. Fumarate transport via proton symport (2 H) (periplasm)
   Fumarate [periplasm] + 2 H+ [periplasm] -> Fumarate [cytosol] + 2 H+ [cytosol]
   Genes: fig_6666666_879901_peg_1130

75. Sn-glycerol-3-phosphocholine transport via ABC system (periplasm)
   ATP [cytosol] + H2O [cytosol] + Sn-Glycero-3-phosphocholine [periplasm] -> ADP [cytosol] + Sn-Glycero-3-phosphocholine [cytosol] + H+ [cytosol] + Phosphate [cytosol]
   Genes: (fig_6666666_879901_peg_3751 and fig_6666666_879901_peg_3752 and fig_6666666_879901_peg_3753 and fig_6666666_879901_peg_3754) or (fig_6666666_879901_peg_3751 and fig_6666666_879901_peg_3752 and fig_6666666_879901_peg_3753 and fig_6666666_879901_peg_856)

76. Sn-glycerol-3-phosphoethanolamine transport via ABC system (periplasm)
   ATP [cytosol] + H2O [cytosol] + Sn-Glycero-3-phosphoethanolamine [periplasm] -> ADP [cytosol] + Sn-Glycero-3-phosphoethanolamine [cytosol] + H+ [cytosol] + Phosphate [cytosol]
   Genes: (fig_6666666_879901_peg_3751 and fig_6666666_879901_peg_3752 and fig_6666666_879901_peg_3753 and fig_6666666_879901_peg_3754) or (fig_6666666_879901_peg_3751 and fig_6666666_879901_peg_3752 and fig_6666666_879901_peg_3753 and fig_6666666_879901_peg_856)

77. Sn-glycerol-3-phosphoglycerol transport via ABC system (periplasm)
   ATP [cytosol] + H2O [cytosol] + Glycerophosphoglycerol [periplasm] -> ADP [cytosol] + Glycerophosphoglycerol [cytosol] + H+ [cytosol] + Phosphate [cytosol]
   Genes: (fig_6666666_879901_peg_3751 and fig_6666666_879901_peg_3752 and fig_6666666_879901_peg_3753 and fig_6666666_879901_peg_3754) or (fig_6666666_879901_peg_3751 and fig_6666666_879901_peg_3752 and fig_6666666_879901_peg_3753 and fig_6666666_879901_peg_856)

78. Sn-glycerol-3-phosphoethanolamine transport via ABC system (periplasm)
   ATP [cytosol] + H2O [cytosol] + Sn-Glycero-3-phospho-1-inositol [periplasm] -> ADP [cytosol] + Sn-Glycero-3-phospho-1-inositol [cytosol] + H+ [cytosol] + Phosphate [cytosol]
   Genes: (fig_6666666_879901_peg_3751 and fig_6666666_879901_peg_3752 and fig_6666666_879901_peg_3753 and fig_6666666_879901_peg_3754) or (fig_6666666_879901_peg_3751 and fig_6666666_879901_peg_3752 and fig_6666666_879901_peg_3753 and fig_6666666_879901_peg_856)

79. Sn-glycerol-3-phosphoserine transport via ABC system (periplasm)
   ATP [cytosol] + H2O [cytosol] + Glycerophosphoserine [periplasm] -> ADP [cytosol] + Glycerophosphoserine [cytosol] + H+ [cytosol] + Phosphate [cytosol]
   Genes: (fig_6666666_879901_peg_3751 and fig_6666666_879901_peg_3752 and fig_6666666_879901_peg_3753 and fig_6666666_879901_peg_3754) or (fig_6666666_879901_peg_3751 and fig_6666666_879901_peg_3752 and fig_6666666_879901_peg_3753 and fig_6666666_879901_peg_856)

80. D-galactose transport via ABC system (periplasm), EC 3.6.3.17
   ATP [cytosol] + H2O [cytosol] + D-Galactose [periplasm] -> ADP [cytosol] + D-Galactose [cytosol] + H+ [cytosol] + Phosphate [cytosol]
   Genes: fig_6666666_879901_peg_2950 or fig_6666666_879901_peg_3967

81. D-galactonate transport via proton symport (periplasm)
   D-Galactonate [periplasm] + H+ [periplasm] -> D-Galactonate [cytosol] + H+ [cytosol]

82. D-galactarte transport via proton symport, reversible (periplasm)
   D-Galactarate [periplasm] + H+ [periplasm] <-> D-Galactarate [cytosol] + H+ [cytosol]

83. D-galactose transport in via proton symport (periplasm)
   D-Galactose [periplasm] + H+ [periplasm] -> D-Galactose [cytosol] + H+ [cytosol]
   Genes: fig_6666666_879901_peg_2087

84. Galactitol transport via PEP:Pyr PTS (periplasm)
   Phosphoenolpyruvate [cytosol] + Galactitol [periplasm] -> Galactitol 1-phosphate [cytosol] + Pyruvate [cytosol]
   Genes: fig_6666666_879901_peg_1610

85. D-galacturonate transport via proton symport, reversible (periplasm)
   D-Galacturonate [periplasm] + H+ [periplasm] <-> D-Galacturonate [cytosol] + H+ [cytosol]
   Genes: fig_6666666_879901_peg_2087

86. D-glucosamine transport via PEP:Pyr PTS (periplasm)
   Phosphoenolpyruvate [cytosol] + D-Glucosamine [periplasm] -> D-Glucosamine 6-phosphate [cytosol] + Pyruvate [cytosol]
   Genes: fig_6666666_879901_peg_1610

87. D-glucose transport via ABC system (periplasm), EC 3.6.3.17
   ATP [cytosol] + H2O [cytosol] + D-Glucose [periplasm] -> ADP [cytosol] + D-Glucose [cytosol] + H+ [cytosol] + Phosphate [cytosol]
   Genes: fig_6666666_879901_peg_2950 or fig_6666666_879901_peg_3967 or (fig_6666666_879901_peg_3544 and fig_6666666_879901_peg_3545 and fig_6666666_879901_peg_3546 and fig_6666666_879901_peg_3547)

88. D-gluconate transport via proton symport, reversible (periplasm)
   D-Gluconate [periplasm] + H+ [periplasm] <-> D-Gluconate [cytosol] + H+ [cytosol]
   Genes: fig_6666666_879901_peg_3097

89. D-glucose transport via PEP:Pyr PTS (periplasm)
   Phosphoenolpyruvate [cytosol] + D-Glucose [periplasm] -> D-Glucose 6-phosphate [cytosol] + Pyruvate [cytosol]
   Genes: fig_6666666_879901_peg_1610

90. D-glucarate transport via proton symport, reversible (periplasm)
   D-Glucarate [periplasm] + H+ [periplasm] <-> D-Glucarate [cytosol] + H+ [cytosol]

91. D-glucose transport in via proton symport (periplasm)
   D-Glucose [periplasm] + H+ [periplasm] -> D-Glucose [cytosol] + H+ [cytosol]
   Genes: fig_6666666_879901_peg_2087 or fig_6666666_879901_peg_858

92. D-glucuronate transport via proton symport, reversible (periplasm)
   D-Glucuronate [periplasm] + H+ [periplasm] <-> D-Glucuronate [cytosol] + H+ [cytosol]
   Genes: fig_6666666_879901_peg_2087

93. L-glutamine transport via ABC system (periplasm), EC 3.6.3.21
   ATP [cytosol] + H2O [cytosol] + L-Glutamine [periplasm] -> ADP [cytosol] + L-Glutamine [cytosol] + H+ [cytosol] + Phosphate [cytosol]
   Genes: (fig_6666666_879901_peg_1492 and fig_6666666_879901_peg_1832) or (fig_6666666_879901_peg_3739 and fig_6666666_879901_peg_3740 and fig_6666666_879901_peg_3741) or (fig_6666666_879901_peg_805 and fig_6666666_879901_peg_806 and fig_6666666_879901_peg_807 and fig_6666666_879901_peg_808 and fig_6666666_879901_peg_809)

94. L-glutamate transport via ABC system (periplasm), EC 3.6.3.21
   ATP [cytosol] + H2O [cytosol] + L-Glutamate [periplasm] -> ADP [cytosol] + L-Glutamate [cytosol] + H+ [cytosol] + Phosphate [cytosol]
   Genes: fig_6666666_879901_peg_1493 or fig_6666666_879901_peg_687 or (fig_6666666_879901_peg_4069 and fig_6666666_879901_peg_4070 and fig_6666666_879901_peg_4071 and fig_6666666_879901_peg_4072)

95. L-glutamate transport via proton symport, reversible (periplasm)
   L-Glutamate [periplasm] + H+ [periplasm] <-> L-Glutamate [cytosol] + H+ [cytosol]
   Genes: fig_6666666_879901_peg_803 or (fig_6666666_879901_peg_25 and fig_6666666_879901_peg_3049 and fig_6666666_879901_peg_3050)

96. Glycine betaine transport via ABC system (periplasm)
   ATP [cytosol] + H2O [cytosol] + Glycine betaine [periplasm] -> ADP [cytosol] + Glycine betaine [cytosol] + H+ [cytosol] + Phosphate [cytosol]
   Genes: fig_6666666_879901_peg_3905 or (fig_6666666_879901_peg_1833 and fig_6666666_879901_peg_3734) or (fig_6666666_879901_peg_2543 and fig_6666666_879901_peg_2544 and fig_6666666_879901_peg_2545) or (fig_6666666_879901_peg_2543 and fig_6666666_879901_peg_2545 and fig_6666666_879901_peg_2546) or (fig_6666666_879901_peg_3904 and fig_6666666_879901_peg_3905 and fig_6666666_879901_peg_3906) or (fig_6666666_879901_peg_3904 and fig_6666666_879901_peg_3906 and fig_6666666_879901_peg_3907) or (fig_6666666_879901_peg_3904 and fig_6666666_879901_peg_3905 and fig_6666666_879901_peg_3906 and fig_6666666_879901_peg_3907)

97. Sn-Glycerol 2-phosphate transport via ABC system (periplasm)
   ATP [cytosol] + H2O [cytosol] + Glycerol 2-phosphate [periplasm] -> ADP [cytosol] + Glycerol 2-phosphate [cytosol] + H+ [cytosol] + Phosphate [cytosol]
   Genes: (fig_6666666_879901_peg_3751 and fig_6666666_879901_peg_3752 and fig_6666666_879901_peg_3753 and fig_6666666_879901_peg_3754) or (fig_6666666_879901_peg_3751 and fig_6666666_879901_peg_3752 and fig_6666666_879901_peg_3753 and fig_6666666_879901_peg_856)

98. Sn-Glycerol 3-phosphate transport via ABC system (periplasm), EC 3.6.3.20
   ATP [cytosol] + H2O [cytosol] + Glycerol 3-phosphate [periplasm] -> ADP [cytosol] + Glycerol 3-phosphate [cytosol] + H+ [cytosol] + Phosphate [cytosol]
   Genes: (fig_6666666_879901_peg_3751 and fig_6666666_879901_peg_3752 and fig_6666666_879901_peg_3753 and fig_6666666_879901_peg_3754) or (fig_6666666_879901_peg_3751 and fig_6666666_879901_peg_3752 and fig_6666666_879901_peg_3753 and fig_6666666_879901_peg_856)

99. Glycolate transport via proton symport, reversible (periplasm)
   Glycolate [periplasm] + H+ [periplasm] <-> Glycolate [cytosol] + H+ [cytosol]
   Genes: fig_6666666_879901_peg_2080

100. Glycerol transport via channel (periplasm)
   Glycerol [cytosol] <-> Glycerol [periplasm]
   Genes: none (spontaneous)

101. Glycine transport in via sodium symport (periplasm)
   Glycine [periplasm] + Sodium [periplasm] -> Glycine [cytosol] + Sodium [cytosol]
   Genes: fig_6666666_879901_peg_2375

102. Guanine transport in via proton symport (periplasm)
   Guanine [periplasm] + H+ [periplasm] -> Guanine [cytosol] + H+ [cytosol]
   Genes: fig_6666666_879901_peg_356

103. H2O transport via diffusion (periplasm)
   H2O [periplasm] <-> H2O [cytosol]
   Genes: fig_6666666_879901_peg_1365 (can also be spontaneous)

104. H2s transport (periplasm)
   Hydrogen sulfide [cytosol] -> Hydrogen sulfide [periplasm]
   Genes: none (spontaneous)

105. Hexanoate transport via proton symport, reversible (periplasm)
   H+ [periplasm] + Hexanoate (n-C6:0) [periplasm] <-> H+ [cytosol] + Hexanoate (n-C6:0) [cytosol]
   Genes: fig_6666666_879901_peg_3309

106. L-histidine transport via ABC system (periplasm), EC 3.6.3.21
   ATP [cytosol] + H2O [cytosol] + L-Histidine [periplasm] -> ADP [cytosol] + H+ [cytosol] + L-Histidine [cytosol] + Phosphate [cytosol]
   Genes: fig_6666666_879901_peg_1216 or (fig_6666666_879901_peg_1216 and fig_6666666_879901_peg_1217) or (fig_6666666_879901_peg_1492 and fig_6666666_879901_peg_1832) or (fig_6666666_879901_peg_4069 and fig_6666666_879901_peg_4070 and fig_6666666_879901_peg_4071 and fig_6666666_879901_peg_4072) or (fig_6666666_879901_peg_805 and fig_6666666_879901_peg_806 and fig_6666666_879901_peg_807 and fig_6666666_879901_peg_808 and fig_6666666_879901_peg_809)

107. L-homoserineserine efflux via proton symport
   L-Homoserine [cytosol] + H+ [periplasm] -> H+ [cytosol] + L-Homoserine [periplasm]
   Genes: fig_6666666_879901_peg_2343

108. Hypoxanthine transport in via proton symport (periplasm)
   H+ [periplasm] + Hypoxanthine [periplasm] -> H+ [cytosol] + Hypoxanthine [cytosol]
   Genes: fig_6666666_879901_peg_356

109. L-isoleucine transport via ABC system (periplasm)
   ATP [cytosol] + H2O [cytosol] + L-Isoleucine [periplasm] -> ADP [cytosol] + H+ [cytosol] + L-Isoleucine [cytosol] + Phosphate [cytosol]
   Genes: fig_6666666_879901_peg_425 or fig_6666666_879901_peg_50 or (fig_6666666_879901_peg_422 and fig_6666666_879901_peg_423 and fig_6666666_879901_peg_426) or (fig_6666666_879901_peg_422 and fig_6666666_879901_peg_425 and fig_6666666_879901_peg_806) or (fig_6666666_879901_peg_426 and fig_6666666_879901_peg_50 and fig_6666666_879901_peg_610) or (fig_6666666_879901_peg_4069 and fig_6666666_879901_peg_4070 and fig_6666666_879901_peg_4071 and fig_6666666_879901_peg_4072)

110. Indole transport via proton symport, irreversible (periplasm)
   H+ [cytosol] + Indole [cytosol] -> H+ [periplasm] + Indole [periplasm]
   Genes: fig_6666666_879901_peg_2022 or fig_6666666_879901_peg_3439 or fig_6666666_879901_peg_3440 or fig_6666666_879901_peg_3441 or (fig_6666666_879901_peg_3439 and fig_6666666_879901_peg_3441)

111. Na+/myo-inositol symporter (periplasm)
   Myo-Inositol [periplasm] + Sodium [periplasm] -> Myo-Inositol [cytosol] + Sodium [cytosol]
   Genes: fig_6666666_879901_peg_3560

112. KDO(2)-lipid IV A transport via ABC system (periplasm)
   ATP [cytosol] + H2O [cytosol] + KDO(2)-lipid IV(A) [cytosol] -> ADP [cytosol] + H+ [cytosol] + Phosphate [cytosol] + KDO(2)-lipid IV(A) [periplasm]
   Genes: fig_6666666_879901_peg_2050

113. L-alanyl-D-glutamate transport in via proton symport (periplasm)
   L-alanine-D-glutamate [periplasm] + H+ [periplasm] -> L-alanine-D-glutamate [cytosol] + H+ [cytosol]
   Genes: fig_6666666_879901_peg_562 or fig_6666666_879901_peg_826

114. L-alanyl-L-glutamate transport in via proton symport (periplasm)
   L-alanine-L-glutamate [periplasm] + H+ [periplasm] -> L-alanine-L-glutamate [cytosol] + H+ [cytosol]
   Genes: fig_6666666_879901_peg_562 or fig_6666666_879901_peg_826

115. Lactose transport via proton aniport (periplasm)
   Lactose [cytosol] + H+ [periplasm] -> H+ [cytosol] + Lactose [periplasm]
   Genes: fig_6666666_879901_peg_3161

116. L-leucine transport via ABC system (periplasm)
   ATP [cytosol] + H2O [cytosol] + L-Leucine [periplasm] -> ADP [cytosol] + H+ [cytosol] + L-Leucine [cytosol] + Phosphate [cytosol]
   Genes: fig_6666666_879901_peg_425 or fig_6666666_879901_peg_50 or (fig_6666666_879901_peg_422 and fig_6666666_879901_peg_423 and fig_6666666_879901_peg_426) or (fig_6666666_879901_peg_422 and fig_6666666_879901_peg_425 and fig_6666666_879901_peg_806) or (fig_6666666_879901_peg_426 and fig_6666666_879901_peg_50 and fig_6666666_879901_peg_610) or (fig_6666666_879901_peg_4069 and fig_6666666_879901_peg_4070 and fig_6666666_879901_peg_4071 and fig_6666666_879901_peg_4072) or (fig_6666666_879901_peg_805 and fig_6666666_879901_peg_806 and fig_6666666_879901_peg_807 and fig_6666666_879901_peg_808 and fig_6666666_879901_peg_809)

117. L-lactate reversible transport via proton symport (periplasm)
   H+ [periplasm] + L-Lactate [periplasm] <-> H+ [cytosol] + L-Lactate [cytosol]
   Genes: fig_6666666_879901_peg_2080

118. D-Malate transport via proton symport (2 H) (periplasm)
   2 H+ [periplasm] + D-Malate [periplasm] -> 2 H+ [cytosol] + D-Malate [cytosol]
   Genes: fig_6666666_879901_peg_1130

119. Malate transport via proton symport (2 H) (periplasm)
   2 H+ [periplasm] + L-Malate [periplasm] -> 2 H+ [cytosol] + L-Malate [cytosol]
   Genes: fig_6666666_879901_peg_1130

120. Maltose transport via ABC system (periplasm), EC 3.6.3.19
   ATP [cytosol] + H2O [cytosol] + Maltose [periplasm] -> ADP [cytosol] + H+ [cytosol] + Maltose [cytosol] + Phosphate [cytosol]
   Genes: (fig_6666666_879901_peg_2642 and fig_6666666_879901_peg_2647) or (fig_6666666_879901_peg_2642 and fig_6666666_879901_peg_2643 and fig_6666666_879901_peg_2644 and fig_6666666_879901_peg_2647)

121. Maltohexaose transport via ABC system (periplasm)
   ATP [cytosol] + H2O [cytosol] + Maltohexaose [periplasm] -> ADP [cytosol] + H+ [cytosol] + Maltohexaose [cytosol] + Phosphate [cytosol]
   Genes: (fig_6666666_879901_peg_2642 and fig_6666666_879901_peg_2647) or (fig_6666666_879901_peg_2642 and fig_6666666_879901_peg_2643 and fig_6666666_879901_peg_2644 and fig_6666666_879901_peg_2647)

122. Maltopentaose transport via ABC system (periplasm)
   ATP [cytosol] + H2O [cytosol] + Maltopentaose [periplasm] -> ADP [cytosol] + H+ [cytosol] + Maltopentaose [cytosol] + Phosphate [cytosol]
   Genes: (fig_6666666_879901_peg_2642 and fig_6666666_879901_peg_2647) or (fig_6666666_879901_peg_2642 and fig_6666666_879901_peg_2643 and fig_6666666_879901_peg_2644 and fig_6666666_879901_peg_2647)

123. Maltose transport via PEP:Pyr PTS (periplasm)
   Phosphoenolpyruvate [cytosol] + Maltose [periplasm] -> Maltose 6'-phosphate [cytosol] + Pyruvate [cytosol]
   Genes: fig_6666666_879901_peg_1610

Subsystem: Transport, Inner Membrane